AGORA2 Enterococcus faecalis SF24397: Cell wall biosynthesis
Organism: Enterococcus faecalis SF24397
64 reactions and 30 genes.

reaction | equation | compartment | EC | gene rule | PMID
CDPGLYCGPT: CDP-glycerol polyglycerophosphate glycerophosphotransferase | N-Acetyl-beta-D-mannosaminyl-1,4-N-acetyl-D- glucosaminyldiphosphoundecaprenol + 45 CDPglycerol <=> 45 CMP + 45 H+ + Prenol-45n teichoic acid | cytosol | - | UCA_RS13355 and UCA_RS08135 | -
ALAPGPL: D-alanine-polyphosphoribitol ligase | 45 D-alanine + 45 ATP + Prenol-45n teichoic acid => 45 AMP + 45 H2O + 45 Diphosphate + Prenol-45n teichoic acid-alanine substituted | cytosol | - | UCA_RS14910 and UCA_RS14905 and UCA_RS14900 and UCA_RS14915 | -
TECAAE: Teichoic acid D-alanine substituted export | Peptidoglycan polymer (n-1 subunits) + Prenol-45n teichoic acid-alanine substituted <=> glycerol teichoic acid (n=45), linked, D-ala substituted + Undecaprenyl phosphate | cytosol | - | (UCA_RS12120 or UCA_RS13320) and (UCA_RS13325 or UCA_RS12115) | -
ACGAMT: UDP-N-acetylglucosamine:undecaprenylphosphate N-acetylglucosamine -1-phosphate transferase | UDP-N-acetyl-alpha-D-glucosamine(2-) + Undecaprenyl phosphate => UMP + Undecaprenyl diphospho N-acetyl-glucosamine | cytosol | 2.7.8.33 | UCA_RS12180 | -
TECA4S: Minor teichoic acid synthesis (n=30) | H2O + 30 UDP-N-acetyl-D-galactosamine(2-) + 30 UDPglucose <=> minor teichoic acid (acetylgalactosamine glucose phosphate, n=30) + 30 UDP + 30 UMP | cytosol | - | - | -
PAPPT2: phospho-N-acetylmuramoyl-pentapeptide-transferase (gamma-glutamate) | UDP-N-acetylmuramoyl-L-alanyl-gamma-D-glutamyl-L-lysyl-D-alanyl-D-alanine + Undecaprenyl phosphate => Undecaprenyl-diphospho-N-acetylmuramoyl-L-alanyl-gamma-D-glutamyl-L-lysyl-D-alanyl-D-alanine + UMP | cytosol | 2.7.8.13 | UCA_RS07205 | -
UAGPT2: UDP-N-acetylglucosamine-N-acetylmuramyl-(pentapeptide)pyrophosphoryl-undecaprenol N-acetylglucosamine transferase | Undecaprenyl-diphospho-N-acetylmuramoyl-L-alanyl-gamma-D-glutamyl-L-lysyl-D-alanyl-D-alanine + UDP-N-acetyl-alpha-D-glucosamine(2-) => H+ + Undecaprenyl-diphospho-N-acetylmuramoyl-(N-acetylglucosamine)-L-alanyl-gamma-D-glutamyl-L-lysyl-D-alanyl-D-alanine + UDP | cytosol | 2.4.1.227 | UCA_RS07215 | -
GLNSP2: glutamine synthetase (uaaGgla) | ATP + Ammonium + Undecaprenyl-diphospho-N-acetylmuramoyl-(N-acetylglucosamine)-L-alanyl-gamma-D-glutamyl-L-lysyl-D-alanyl-D-alanine => ADP + H+ + phosphate + Undecaprenyl-diphospho-N-acetylmuramoyl-(N-acetylglucosamine)-L-alanyl-D-isoglutaminyl-L-lysyl-D-alanyl-D-alanine | cytosol | 6.3.1.2 | UCA_RS12000 | -
PAPPT3: phospho-N-acetylmuramoyl-pentapeptide-transferase (meso-2,6-diaminopimelate) | Undecaprenyl phosphate + UDP-N-acetylmuramoyl-L-alanyl-D-glutamyl-meso-2,6-diaminopimeloyl-D-alanyl-D-alanine => Undecaprenyl-diphospho-N-acetylmuramoyl-L-alanyl-D-glutamyl-meso-2,6-diaminopimeloyl-D-alanyl-D-alanine + UMP | cytosol | 2.7.8.13 | UCA_RS07205 | -
UAGPT3: UDP-N-acetylglucosamine-N-acetylmuramyl-(pentapeptide)pyrophosphoryl-undecaprenol N-acetylglucosamine transferase | UDP-N-acetyl-alpha-D-glucosamine(2-) + Undecaprenyl-diphospho-N-acetylmuramoyl-L-alanyl-D-glutamyl-meso-2,6-diaminopimeloyl-D-alanyl-D-alanine => H+ + Undecaprenyl-diphospho-N-acetylmuramoyl-(N-acetylglucosamine)-L-ala-D-glu-meso-2,6-diaminopimeloyl-D-ala-D-ala + UDP | cytosol | 2.4.1.227 | UCA_RS07215 | -
GLNSP3: glutamine synthetase (uaagmda) | ATP + Ammonium + Undecaprenyl-diphospho-N-acetylmuramoyl-(N-acetylglucosamine)-L-ala-D-glu-meso-2,6-diaminopimeloyl-D-ala-D-ala => ADP + H+ + phosphate + Undecaprenyl-diphospho-N-acetylmuramoyl-(N-acetylglucosamine)-L-alanyl-D-glutaminyl-meso-2,6-diaminopimeloyl-D-alanyl-D-alanine | cytosol | 6.3.1.2 | UCA_RS12000 | -
PEPGLY: Peptidoglycan subunit synthesis | Peptidoglycan polymer (n-1 subunits) + H+ + Undecaprenyl-diphospho-N-acetylmuramoyl-(N-acetylglucosamine)-L-ala-D-glu-meso-2,6-diaminopimeloyl-D-ala-D-ala => Peptidoglycan polymer (n subunits) + CO2 + Undecaprenyl diphosphate | cytosol | - | UCA_RS05680 or UCA_RS08015 or UCA_RS10570 | -
UDCPDP: undecaprenyl-diphosphatase | H2O + Undecaprenyl diphosphate => H+ + phosphate + Undecaprenyl phosphate | cytosol | 3.6.1.27 | UCA_RS13080 | -
TECAGE: Teichoic acid glucose substituted export | Peptidoglycan polymer (n-1 subunits) + Prenol-45n teichoic acid-glucose substituted <=> glycerol teichoic acid (n=45), linked, glucose substituted + Undecaprenyl phosphate | cytosol | - | (UCA_RS12115 or UCA_RS13325) and (UCA_RS12120 or UCA_RS13320) | -
TECAUE: Teichoic acid unsubstituted export | Peptidoglycan polymer (n-1 subunits) + Prenol-45n teichoic acid <=> glycerol teichoic acid (n=45), linked, unsubstituted + Undecaprenyl phosphate | cytosol | - | (UCA_RS12120 or UCA_RS13320) and (UCA_RS13325 or UCA_RS12115) | -
PGPGT: Polyglycerol-phosphate alpha-glucosyltransferase | Prenol-45n teichoic acid + 45 UDPglucose <=> 45 H+ + Prenol-45n teichoic acid-glucose substituted + 45 UDP | cytosol | - | - | -
ETHAAL: Ethanolamine ammonia-lyase | Ethanolamine => Acetaldehyde + Ammonium | cytosol | 4.3.1.7 | UCA_RS10045 or UCA_RS10040 | -
G1PACT: glucosamine-1-phosphate N-acetyltransferase | Acetyl-CoA + D-Glucosamine 1-phosphate => N-Acetyl-D-glucosamine 1-phosphate + CoA + H+ | cytosol | 2.3.1.157 | 1158618.3.107_5_4.peg | -
GLNSP1: glutamine synthetase (uaaAgld) | ATP + Ammonium + Undecaprenyl-diphospho-N-acetylmuramoyl-(N-acetylglucosamine)-L-alanyl-D-glutamyl-L-lysyl-D-alanyl-D-alanine => ADP + H+ + phosphate + Undecaprenyl-diphospho-N-acetylmuramoyl-(N-acetylglucosamine)-L-alanyl-D-glutaminyl-L-lysyl-D-alanyl-D-alanine | cytosol | 6.3.1.2 | UCA_RS12000 | -
HDG3PACT: Hexadecanoyl(palmitoyl)-glycerol-3-phosphate O-acyltransferase | Glycerol 3-phosphate + fa6coa,Iso-C16:0 CoA Isohexadecanoyl-CoA <=> 1-hexadecanoyl-sn-glycerol 3-phosphate + CoA | cytosol | - | UCA_RS16620 and UCA_RS10100 | -
IHDUDPMG: isoheptadecanoyl-UDP-glucosyltransferase (monoglucosyl) | 1,2-Diisoheptadecanoyl-sn-glycerol + UDPglucose <=> H+ + Monoglucosyl-1,2 diisoheptadecanoylglycerol + UDP | cytosol | - | - | -
IHDUDPG: isoheptadecanoyl-UDP-glucosyltransferase (diglucosyl) | Monoglucosyl-1,2 diisoheptadecanoylglycerol + UDPglucose <=> Diglucosyl-1,2 diisoheptadecanoylglycerol + H+ + UDP | cytosol | - | - | -
TECA1SI17: isoheptadecanoyl-lipoteichoic acid synthesis (n=24), linked, unsubstituted | 24 CDPglycerol + Diglucosyl-1,2 diisoheptadecanoylglycerol <=> 24 CMP + 24 H+ + Isoheptadecanoyllipoteichoic acid (n=24), linked, unsubstituted | cytosol | 2.7.8.12 | UCA_RS13355 | -
TECA2SI17: Isoheptadecanoyl-lipoteichoic acid synthesis n=24 linked glucose substituted | Isoheptadecanoyllipoteichoic acid (n=24), linked, unsubstituted + 24 UDPglucose <=> 24 H+ + Isoheptadecanoyllipoteichoic acid (n=24), linked, glucose substituted + 24 UDP | cytosol | - | - | -
TECA3SI17: Isoheptadecanoyl-lipoteichoic acid synthesis n=24 unlinked D-alanine substituted | 24 D-alanine + 24 ATP + Isoheptadecanoyllipoteichoic acid (n=24), linked, unsubstituted => 24 AMP + 24 H2O + Isoheptadecanoyllipoteichoic acid (n=24), linked, D-alanine substituted + 24 Diphosphate | cytosol | - | UCA_RS14900 | -
TECA5SI17: isoheptadecanoyl-lipoteichoic acid synthesis (n=24), linked, N-acetylglucosamine substituted | Isoheptadecanoyllipoteichoic acid (n=24), linked, unsubstituted + 24 UDP-N-acetyl-alpha-D-glucosamine(2-) <=> 24 H+ + Isoheptadecanoyllipoteichoic acid (n=24), linked, N-acetyl-D-glucosamine + 24 UDP | cytosol | 2.7.8.- | UCA_RS12180 | -
PGAMT: phosphoglucosamine mutase | D-Glucosamine 1-phosphate <=> D-Glucosamine 6-phosphate | cytosol | 5.4.2.10 | 1158618.3.1963_3.peg or 1158618.3.2162_3.peg | -
SGAT: Stearoyl-glycerol-3-phosphate O-acyltransferase | Glycerol 3-phosphate + Stearoyl-CoA (n-C18:0CoA) => 1-octadecanoyl-sn-glycerol 3-phosphate + CoA | cytosol | - | UCA_RS16620 and UCA_RS10100 | -
SUDPMGT: Stearoyl-UDP-glucosyltransferase monoglucosyl | 1,2-Diacyl-sn-glycerol (dioctadecanoyl, n-C18:0) + UDPglucose => H+ + Monoglucosyl-1,2 distearoylglycerol + UDP | cytosol | - | - | -
SUDPDGT: Stearoyl-UDP-glucosyltransferase diglucosyl | Monoglucosyl-1,2 distearoylglycerol + UDPglucose => Diglucosyl-1,2 distearoylglycerol + H+ + UDP | cytosol | - | - | -
TECA1S180: stearoyl-lipoteichoic acid synthesis (n=24), linked, unsubstituted | 24 CDPglycerol + Diglucosyl-1,2 distearoylglycerol <=> 24 CMP + 24 H+ + Stearoyllipoteichoic acid (n=24), linked, unsubstituted | cytosol | 2.7.8.12 | UCA_RS13355 | -
TECA2S180: Stearoyl-lipoteichoic acsd synthesis n=24 linked glucose substituted | Stearoyllipoteichoic acid (n=24), linked, unsubstituted + 24 UDPglucose <=> 24 H+ + Stearoyllipoteichoic acid (n=24), linked, glucose substituted + 24 UDP | cytosol | - | - | -
TECA3S180: Stearoyl-lipoteichoic acid synthesis n=24 unlinked D-alanine substituted | 24 D-alanine + 24 ATP + Stearoyllipoteichoic acid (n=24), linked, unsubstituted => 24 AMP + 24 H2O + 24 Diphosphate + Stearoyllipoteichoic acid (n=24), linked, D-alanine substituted | cytosol | - | UCA_RS14900 | -
TECA5S180: stearoyl-lipoteichoic acid synthesis (n=24), linked, N-acetylglucosamine substituted | Stearoyllipoteichoic acid (n=24), linked, unsubstituted + 24 UDP-N-acetyl-alpha-D-glucosamine(2-) <=> 24 H+ + Stearoyllipoteichoic acid (n=24), linked, N-acetyl-D-glucosamine + 24 UDP | cytosol | 2.7.8.- | UCA_RS12180 | -
TDG3PACT: Tetradecanoyl-CoA(myristoyl)-glycerol-3-phosphate O-acyltransferase | Glycerol 3-phosphate + Tetradecanoyl-CoA (n-C14:0CoA) <=> 1-tetradecanoyl-sn-glycerol 3-phosphate + CoA | cytosol | - | UCA_RS10100 and UCA_RS16620 | -
TDPDRE: DTDP-4-Dehydrorhamnose 3, 5-Epimerase | dTDP-4-dehydro-6-deoxy-alpha-D-glucose(2-) => dTDP-4-dehydro-6-deoxy-L-mannose(2-) | cytosol | 5.1.3.13 | UCA_RS12155 | -
TECA1S140: myristoyl-lipoteichoic acid synthesis (n=24), linked, unsubstituted | 24 CDPglycerol + Diglucosyl-1,2 dimyristoylglycerol <=> 24 CMP + 24 H+ + Myristoyllipoteichoic acid (n=24), linked, unsubstituted | cytosol | 2.7.8.12 | UCA_RS13355 | -
TECA3S140: Myristoyl-lipoteichoic acid synthesis n=24 unlinked D-alanine substituted | 24 D-alanine + 24 ATP + Myristoyllipoteichoic acid (n=24), linked, unsubstituted => 24 AMP + 24 H2O + Myristoyllipoteichoic acid (n=24), linked, D-alanine substituted + 24 Diphosphate | cytosol | - | UCA_RS14900 | -
TECA5S140: myristoyl-lipoteichoic acid synthesis (n=24), linked, N-acetylglucosamine substituted | Myristoyllipoteichoic acid (n=24), linked, unsubstituted + 24 UDP-N-acetyl-alpha-D-glucosamine(2-) <=> 24 H+ + Myristoyllipoteichoic acid (n=24), linked, N-acetyl-D-glucosamine + 24 UDP | cytosol | 2.7.8.- | UCA_RS12180 | -
TECA1S160: palmitoyl-lipoteichoic acid synthesis (n=24), linked, unsubstituted | 24 CDPglycerol + Diglucosyl-1,2 dipalmitoylglycerol <=> 24 CMP + 24 H+ + Palmitoyllipoteichoic acid (n=24), linked, unsubstituted | cytosol | 2.7.8.12 | UCA_RS13355 | -
TECA3S160: Palmitoyl-lipoteichoic acid synthesis n=24 unlinked D-alanine substituted | 24 D-alanine + 24 ATP + Palmitoyllipoteichoic acid (n=24), linked, unsubstituted => 24 AMP + 24 H2O + Palmitoyllipoteichoic acid (n=24), linked, D-alanine substituted + 24 Diphosphate | cytosol | - | UCA_RS14900 | -
TECA5S160: palmitoyl-lipoteichoic acid synthesis (n=24), linked, N-acetylglucosamine substituted | Palmitoyllipoteichoic acid (n=24), linked, unsubstituted + 24 UDP-N-acetyl-alpha-D-glucosamine(2-) <=> 24 H+ + Palmitoyllipoteichoic acid (n=24), linked, N-acetyl-D-glucosamine + 24 UDP | cytosol | 2.7.8.- | UCA_RS12180 | -
TECA1SAI15: anteisopentadecanoyl-lipoteichoic acid synthesis (n=24), linked, unsubstituted | 24 CDPglycerol + Diglucosyl-1,2 dianteisopentadecanoylglycerol <=> Anteisopentadecanoyllipoteichoic acid (n=24), linked, unsubstituted + 24 CMP + 24 H+ | cytosol | 2.7.8.12 | UCA_RS13355 | -
TECA3SAI15: Anteisopentadecanoyl-lipoteichoic acid synthesis n=24 unlinked D-alanine substituted | Anteisopentadecanoyllipoteichoic acid (n=24), linked, unsubstituted + 24 D-alanine + 24 ATP => Anteisopentadecanoyllipoteichoic acid (n=24), linked, D-alanine substituted + 24 AMP + 24 H2O + 24 Diphosphate | cytosol | - | UCA_RS14900 | -
TECA5SAI15: anteisopentadecanoyl-lipoteichoic acid synthesis (n=24), linked, N-acetylglucosamine substituted | Anteisopentadecanoyllipoteichoic acid (n=24), linked, unsubstituted + 24 UDP-N-acetyl-alpha-D-glucosamine(2-) <=> Anteisopentadecanoyllipoteichoic acid (n=24), linked, N-acetyl-D-glucosamine + 24 H+ + 24 UDP | cytosol | 2.7.8.- | UCA_RS12180 | -
TECA1SAI17: anteisoheptadecanoyl-lipoteichoic acid synthesis (n=24), linked, unsubstituted | 24 CDPglycerol + Diglucosyl-1,2 dianteisoheptadecanoylglycerol <=> Anteisoheptadecanoyllipoteichoic acid (n=24), linked, unsubstituted + 24 CMP + 24 H+ | cytosol | 2.7.8.12 | UCA_RS13355 | -
TECA2SAI17: Anteisoheptadecanoyl-lipoteichoic acid synthesis n=24 linked glucose substituted | Anteisoheptadecanoyllipoteichoic acid (n=24), linked, unsubstituted + 24 UDPglucose <=> Anteisoheptadecanoyllipoteichoic acid (n=24), linked, glucose substituted + 24 H+ + 24 UDP | cytosol | - | - | -
TECA3SAI17: Anteisoheptadecanoyl-lipoteichoic acid synthesis n=24 unlinked D-alanine substituted | Anteisoheptadecanoyllipoteichoic acid (n=24), linked, unsubstituted + 24 D-alanine + 24 ATP => Anteisoheptadecanoyllipoteichoic acid (n=24), linked, D-alanine substituted + 24 AMP + 24 H2O + 24 Diphosphate | cytosol | - | UCA_RS14900 | -
TECA5SAI17: anteisoheptadecanoyl-lipoteichoic acid synthesis (n=24), linked, N-acetylglucosamine substituted | Anteisoheptadecanoyllipoteichoic acid (n=24), linked, unsubstituted + 24 UDP-N-acetyl-alpha-D-glucosamine(2-) <=> Anteisoheptadecanoyllipoteichoic acid (n=24), linked, N-acetyl-D-glucosamine + 24 H+ + 24 UDP | cytosol | 2.7.8.- | UCA_RS12180 | -
TECA1SI14: isotetradecanoyl-lipoteichoic acid synthesis (n=24), linked, unsubstituted | 24 CDPglycerol + Diglucosyl-1,2 diisotetradecanoylglycerol <=> 24 CMP + 24 H+ + Isotetradecanoyllipoteichoic acid (n=24), linked, unsubstituted | cytosol | 2.7.8.12 | UCA_RS13355 | -
TECA3SI14: Isotetradecanoyl-lipoteichoic acid synthesis n=24 unlinked D-alanine substituted | 24 D-alanine + 24 ATP + Isotetradecanoyllipoteichoic acid (n=24), linked, unsubstituted => 24 AMP + 24 H2O + Isotetradecanoyllipoteichoic acid (n=24), linked, D-alanine substituted + 24 Diphosphate | cytosol | - | UCA_RS14900 | -
TECA5SI14: isotetradecanoyl-lipoteichoic acid synthesis (n=24), linked, N-acetylglucosamine substituted | Isotetradecanoyllipoteichoic acid (n=24), linked, unsubstituted + 24 UDP-N-acetyl-alpha-D-glucosamine(2-) <=> 24 H+ + Isotetradecanoyllipoteichoic acid (n=24), linked, N-acetyl-D-glucosamine + 24 UDP | cytosol | 2.7.8.- | UCA_RS12180 | -
TECA1SI15: isopentadecanoyl-lipoteichoic acid synthesis (n=24), linked, unsubstituted | 24 CDPglycerol + Diglucosyl-1,2 diisopentadecanoylglycerol <=> 24 CMP + 24 H+ + Isopentadecanoyllipoteichoic acid (n=24), linked, unsubstituted | cytosol | 2.7.8.12 | UCA_RS13355 | -
TECA3SI15: Isopentadecanoyl-lipoteichoic acid synthesis n=24 unlinked D-alanine substituted | 24 D-alanine + 24 ATP + Isopentadecanoyllipoteichoic acid (n=24), linked, unsubstituted => 24 AMP + 24 H2O + Isopentadecanoyllipoteichoic acid (n=24), linked, D-alanine substituted + 24 Diphosphate | cytosol | - | UCA_RS14900 | -
TECA5SI15: isopentadecanoyl-lipoteichoic acid synthesis (n=24), linked, N-acetylglucosamine substituted | Isopentadecanoyllipoteichoic acid (n=24), linked, unsubstituted + 24 UDP-N-acetyl-alpha-D-glucosamine(2-) <=> 24 H+ + Isopentadecanoyllipoteichoic acid (n=24), linked, N-acetyl-D-glucosamine + 24 UDP | cytosol | 2.7.8.- | UCA_RS12180 | -
TECA1SI16: isohexadecanoyl-lipoteichoic acid synthesis (n=24), linked, unsubstituted | 24 CDPglycerol + Diglucosyl-1,2 diisohexadecanoylglycerol <=> 24 CMP + 24 H+ + Isohexadecanoyllipoteichoic acid (n=24), linked, unsubstituted | cytosol | 2.7.8.12 | UCA_RS13355 | -
TECA3SI16: Isohexadecanoyl-lipoteichoic acid synthesis n=24 unlinked D-alanine substituted | 24 D-alanine + 24 ATP + Isohexadecanoyllipoteichoic acid (n=24), linked, unsubstituted => 24 AMP + 24 H2O + Isohexadecanoyllipoteichoic acid (n=24), linked, D-alanine substituted + 24 Diphosphate | cytosol | - | UCA_RS14900 | -
TECA5SI16: isohexadecanoyl-lipoteichoic acid synthesis (n=24), linked, N-acetylglucosamine substituted | Isohexadecanoyllipoteichoic acid (n=24), linked, unsubstituted + 24 UDP-N-acetyl-alpha-D-glucosamine(2-) <=> 24 H+ + Isohexadecanoyllipoteichoic acid (n=24), linked, N-acetyl-D-glucosamine + 24 UDP | cytosol | 2.7.8.- | UCA_RS12180 | -
UAPGR: UDP-N-acetylenolpyruvoylglucosamine reductase | H+ + NADPH + UDP-N-acetyl-3-O-(1-carboxyvinyl)-D-glucosamine => NADP+ + UDP-N-acetylmuramate | cytosol | 1.1.1.158 | UCA_RS14840 | -
UAMAS: UDP-N-acetylmuramoyl-L-alanine synthetase | L-alanine + ATP + UDP-N-acetylmuramate => ADP + H+ + phosphate + UDP-N-acetylmuramoyl-L-alanine | cytosol | 6.3.2.8 | UCA_RS11365 | -
UAMAGS: UDP-N-acetylmuramoyl-L-alanyl-D-glutamate synthetase | ATP + D-Glutamate + UDP-N-acetylmuramoyl-L-alanine => ADP + H+ + phosphate + UDP-N-acetylmuramoyl-L-alanyl-D-glutamate | cytosol | 6.3.2.9 | UCA_RS07210 | -
UAAGDS: UDP-N-acetylmuramoyl-L-alanyl-D-glutamyl-meso-2,6-diaminopimelate synthetase | meso-2,6-Diaminoheptanedioate + ATP + UDP-N-acetylmuramoyl-L-alanyl-D-glutamate => ADP + H+ + phosphate + UDP-N-acetylmuramoyl-L-alanyl-D-gamma-glutamyl-meso-2,6-diaminopimelate | cytosol | 6.3.2.13 | - | -
UGMDDS: UDP-N-acetylmuramoyl-L-alanyl-D-glutamyl-meso-2,6-diaminopimeloyl-D-alanyl-D-alanine synthetase | D-Alanyl-D-alanine + ATP + UDP-N-acetylmuramoyl-L-alanyl-D-gamma-glutamyl-meso-2,6-diaminopimelate => ADP + H+ + phosphate + UDP-N-acetylmuramoyl-L-alanyl-D-glutamyl-meso-2,6-diaminopimeloyl-D-alanyl-D-alanine | cytosol | 6.3.2.15 | - | -
UDCPDPS: Undecaprenyl diphosphate synthase | Farnesyl diphosphate + 8 Isopentenyl diphosphate => 8 Diphosphate + Undecaprenyl diphosphate | cytosol | 2.5.1.31 | UCA_RS13365 | -